One subsystem of filtered-Reactions.tbl (DriesClose/Validation-PaRMMoSaHN), a genome-scale metabolic model of an organism or community that the file does not name: 5 reactions and 9 genes.

1. L-Glutamine amidohydrolase, EC 3.5.1.38, 3.5.1.2
   H2O + L-Glutamine → NH3 + L-Glutamate  (cytosol)
   Genes: BCPNCO_03215 and BCPNCO_04960

2. D-Glutamine amidohydrolase, EC 3.5.1.38, 3.5.1.2
   H2O + D-Glutamine → NH3 + D-Glutamate  (cytosol)
   Genes: BCPNCO_03215 and BCPNCO_04960

3. L-Aspartate:tRNA(Asp) ligase (AMP-forming), EC 6.1.1.23
   ATP + L-Aspartate + tRNA(Asp) ⇌ PPi + H+ + AMP + L-Aspartyl-tRNA(Asp)  (cytosol)
   Genes: BCPNCO_11615 or BCPNCO_15230 or BCPNCO_18195

4. L-Aspartate:tRNAAsn ligase (AMP-forming), EC 6.1.1.23
   ATP + L-Aspartate + tRNA(Asn) → PPi + H+ + AMP + Asp-tRNA(Asn)  (cytosol)
   Genes: BCPNCO_11615 or BCPNCO_15230 or BCPNCO_18195

5. asparaginyl-tRNA synthase (glutamine-hydrolysing), EC 6.3.5.6
   2 H2O + ATP + L-Glutamine + Asp-tRNA(Asn) → Phosphate + 2 H+ + ADP + L-Glutamate + L-Asparagine + tRNA(Asn)  (cytosol)
   Genes: (BCPNCO_13695 or BCPNCO_15215) and (BCPNCO_13700 or BCPNCO_15220)

Subsystem: L-asparagine biosynthesis III (tRNA-dependent)